# Cardiolipin Biosynthesis CL(20:2(11Z,14Z)/22:5(4Z,7Z,10Z,13Z,16Z)/22:5(7Z,10Z,13Z,16Z,19Z)/16:0) (SMP0253690)

Organism: Homo sapiens
Category: Metabolite Pathway / Metabolic

## Description
Cardiolipin (CL) is an important component of the inner mitochondrial membrane where it constitutes about 20% of the total lipid composition. It is essential for the optimal function of numerous enzymes that are involved in mitochondrial energy metabolism (Wikipedia). Cardiolipin biosynthesis occurs mainly in the mitochondria, but there also exists an alternative synthesis route for CDP-diacylglycerol that takes place in the endoplasmic reticulum. This second route may supplement this pathway. All membrane-localized enzymes are coloured dark green in the image. First, dihydroxyacetone phosphate (or glycerone phosphate) from glycolysis is used by the cytosolic enzyme glycerol-3-phosphate dehydrogenase [NAD(+)] to synthesize sn-glycerol 3-phosphate. Second, the mitochondrial outer membrane enzyme glycerol-3-phosphate acyltransferase esterifies an acyl-group to the sn-1 position of sn-glycerol 3-phosphate to form 1-acyl-sn-glycerol 3-phosphate (lysophosphatidic acid or LPA). Third, the enzyme 1-acyl-sn-glycerol-3-phosphate acyltransferase converts LPA into phosphatidic acid (PA or 1,2-diacyl-sn-glycerol 3-phosphate) by esterifying an acyl-group to the sn-2 position of the glycerol backbone. PA is then transferred to the inner mitochondrial membrane to continue cardiolipin synthesis. Fourth, magnesium-dependent phosphatidate cytidylyltransferase catalyzes the conversion of PA into CDP-diacylglycerol. Fifth, CDP-diacylglycerol--glycerol-3-phosphate 3-phosphatidyltransferase synthesizes phosphatidylglycerophosphate (PGP). Sixth, phosphatidylglycerophosphatase and protein-tyrosine phosphatase dephosphorylates PGP to form phosphatidylglycerol (PG). Last, cardiolipin synthase catalyzes the synthesis of cardiolipin by transferring a phosphatidyl group from a second CDP-diacylglycerol to PG. It requires a divalent metal cation cofactor.

## Proteins
Glycerol-3-phosphate dehydrogenase [NAD(+)], cytoplasmic (GPD1, P21695); 1-Acyl-sn-glycerol-3-phosphate acyltransferase epsilon (AGPAT5, Q9NUQ2); Phosphatidate cytidylyltransferase 2 (CDS2, O95674); CDP-diacylglycerol--glycerol-3-phosphate 3-phosphatidyltransferase, mitochondrial (PGS1, Q32NB8); Phosphatidylglycerophosphatase and protein-tyrosine phosphatase 1 (PTPMT1, Q8WUK0); Cardiolipin synthase (CRLS1, Q9UJA2); Glycerol-3-phosphate acyltransferase

## Genes in the diagram
GPAM

## Metabolites
CDP-DG(22:5(7Z,10Z,13Z,16Z,19Z)/16:0); Coenzyme A; Cytidine monophosphate; Cytidine triphosphate; Dihydroxyacetone phosphate; Eicosadienoyl-CoA; Glycerol 3-phosphate; Hydrogen Ion; LysoPA(20:2(11Z,14Z)/0:0); NAD; NADH; Osbondoyl-CoA; PA(20:2(11Z,14Z)/22:5(4Z,7Z,10Z,13Z,16Z)); PG(16:0/16:0); Phosphate; Pyrophosphate; Water

## Reactions among these elements
1. Dihydroxyacetone phosphate + NADH => Glycerol 3-phosphate + NAD; catalysed by Glycerol-3-phosphate dehydrogenase [NAD(+)], cytoplasmic (GPD1)
2. Eicosadienoyl-CoA + Glycerol 3-phosphate => Coenzyme A + LysoPA(20:2(11Z,14Z)/0:0); catalysed by Glycerol-3-phosphate acyltransferase (GPAM)
3. LysoPA(20:2(11Z,14Z)/0:0) + Osbondoyl-CoA => Coenzyme A + PA(20:2(11Z,14Z)/22:5(4Z,7Z,10Z,13Z,16Z)); catalysed by 1-Acyl-sn-glycerol-3-phosphate acyltransferase epsilon

## References
PMID 16678169, PMID 21173190, PMID 22409430, PMID 18238778, PMID 24549054, PMID 7772607, PMID 14702039, PMID 17974005